Pathway: Tryptophan metabolism - Staphylococcus aureus RF122
KEGG pathway sab00380
Organism: Staphylococcus aureus RF122 (Prokaryotes > Bacteria > Bacilli > Staphylococcus)
Projected from a reference pathway through KEGG orthologs, so not all of it need apply to this organism.
Class: Metabolism > Amino acid metabolism

Reactions
3-Hydroxyanthranilate => Cinnavalininate. 2 3-Hydroxyanthranilate + 4 Oxygen <=> Cinnavalininate + 2 Superoxide + 2 Hydrogen peroxide + 2 H+ (R02670, EC 1.11.1.6). Catalysed by catalase: SAB1192.
Indole-3-acetaldehyde => Indole-3-acetate. Indole-3-acetaldehyde + NAD+ + H2O <=> Indole-3-acetate + NADH + H+ (R02678, EC 1.2.1.3). Catalysed by aldehyde dehydrogenase (NAD+): aldA (SAB0108), SAB2006c.
2-Oxoadipate => Glutaryl-CoA. 2-Oxoadipate + CoA + NAD+ <=> Glutaryl-CoA + CO2 + NADH + H+ (R01933, EC 1.2.1.-). Catalysed by dihydrolipoyl dehydrogenase: pdhD (SAB0962), SAB1391c; 2-oxoglutarate dehydrogenase E2 component (dihydrolipoamide succinyltransferase): odhB (SAB1268c).
Acetoacetyl-CoA => Acetyl-CoA. 2 Acetyl-CoA <=> CoA + Acetoacetyl-CoA (R00238, EC 2.3.1.9). Catalysed by acetyl-CoA C-acetyltransferase: SAB0526, th1 (SAB0304).
5-Hydroxyindoleacetaldehyde => 5-Hydroxyindoleacetate. 5-Hydroxyindoleacetaldehyde + NAD+ + H2O <=> 5-Hydroxyindoleacetate + H+ + NADH (R04903, EC 1.2.1.3). Catalysed by aldehyde dehydrogenase (NAD+): aldA, SAB2006c.
